One subsystem of unknown_taxon_SEED_model (freiburgermsu/CommScores), a genome-scale metabolic model of an organism or community that the file does not name: 24 reactions and 72 genes.
The model file names no subsystems; reactions are grouped by the subsystem or pathway that their identifiers have in BiGG, VMH, KEGG or MetaCyc, so a group may be only a fragment of its pathway.

reaction | equation | compartment | EC | gene rule | PMID
Carbon dioxide ammonia ligase ADP forming carbamate phosphorylating | H2O + 2 ATP + CO2 + NH3 → 2 ADP + Phosphate + 3 H+ + Carbamoylphosphate | cytosol | 6.3.4.16, 6.3.4.16- | SF1_S9_assembly.RAST.CDS.2227 or SF1_S9_assembly.RAST.CDS.2227_mRNA | -
S 1 pyrroline 5 carboxylate NADP plus oxidoreductase | 2 H2O + NADP + 1-Pyrroline-5-carboxylate ⇌ NADPH + L-Glutamate + H+ | cytosol | 1.5.1.12 | SF1_S9_assembly.RAST.CDS.1640 | -
L-Alanine:2-oxoglutarate aminotransferase | 2-Oxoglutarate + L-Alanine ⇌ Pyruvate + L-Glutamate | cytosol | 2.6.1.2 | (SF1_S9_assembly.RAST.CDS.2175 or SF1_S9_assembly.RAST.CDS.2175_mRNA) or (SF1_S9_assembly.RAST.CDS.2035 or SF1_S9_assembly.RAST.CDS.2035_mRNA) | -
L-Alanine:glyoxylate aminotransferase | L-Alanine + Glyoxalate ⇌ Pyruvate + Glycine | cytosol | 2.6.1.44 | SF1_S9_assembly.RAST.CDS.4633 | -
L-Alanine:NAD+ oxidoreductase (deaminating) | H2O + NAD + L-Alanine ⇌ NADH + NH3 + Pyruvate + H+ | cytosol | 1.4.1.1 | SF1_S9_assembly.RAST.CDS.173 or SF1_S9_assembly.RAST.CDS.173_mRNA | -
L glutamine D fructose 6 phosphate isomerase deaminating | L-Glutamine + D-fructose-6-phosphate ⇌ L-Glutamate + D-Glucosamine phosphate | cytosol | 2.6.1.16 | SF1_S9_assembly.RAST.CDS.3816 or SF1_S9_assembly.RAST.CDS.3816_mRNA | -
4-Aminobutanoate:2-oxoglutarate aminotransferase | 2-Oxoglutarate + GABA ⇌ L-Glutamate + 4-Oxobutanoate | cytosol | 2.6.1.19 | SF1_S9_assembly.RAST.CDS.4509 or SF1_S9_assembly.RAST.CDS.4509_mRNA | -
L-Glutamate:ammonia ligase (ADP-forming) | ATP + NH3 + L-Glutamate → ADP + Phosphate + L-Glutamine + H+ | cytosol | 6.3.1.2 | SF1_S9_assembly.RAST.CDS.3266 or SF1_S9_assembly.RAST.CDS.3266_mRNA | -
L-aspartate:L-glutamine amido-ligase (AMP-forming) | H2O + ATP + L-Aspartate + L-Glutamine → PPi + AMP + L-Glutamate + 2 H+ + L-Asparagine | cytosol | 6.3.5.4 | SF1_S9_assembly.RAST.CDS.5024 or SF1_S9_assembly.RAST.CDS.5024_mRNA | -
L-Glutamate:NADP+ oxidoreductase (deaminating) | H2O + NADP + L-Glutamate ⇌ NADPH + NH3 + 2-Oxoglutarate + H+ | cytosol | 1.4.1.3, 1.4.1.4 | (SF1_S9_assembly.RAST.CDS.2776 or SF1_S9_assembly.RAST.CDS.2776_mRNA) or (SF1_S9_assembly.RAST.CDS.3367 or SF1_S9_assembly.RAST.CDS.3367_mRNA or SF1_S9_assembly.RAST.CDS.5386 or SF1_S9_assembly.RAST.CDS.5386_mRNA) or (SF1_S9_assembly.RAST.CDS.5385 or SF1_S9_assembly.RAST.CDS.5385_mRNA) | -
L-Aspartate:2-oxoglutarate aminotransferase | 2-Oxoglutarate + L-Aspartate ⇌ L-Glutamate + Oxaloacetate | cytosol | 2.6.1.1 | (SF1_S9_assembly.RAST.CDS.2107 or SF1_S9_assembly.RAST.CDS.2114 or SF1_S9_assembly.RAST.CDS.307 or SF1_S9_assembly.RAST.CDS.307_mRNA or SF1_S9_assembly.RAST.CDS.3983 or SF1_S9_assembly.RAST.CDS.5155 or SF1_S9_assembly.RAST.CDS.5155_mRNA or SF1_S9_assembly.RAST.CDS.629) or (SF1_S9_assembly.RAST.CDS.4381 or SF1_S9_assembly.RAST.CDS.4381_mRNA) or (SF1_S9_assembly.RAST.CDS.3079 or SF1_S9_assembly.RAST.CDS.3079_mRNA) | -
L glutamate 1 carboxy lyase 4 aminobutanoate forming | L-Glutamate + H+ → CO2 + GABA | cytosol | 4.1.1.15 | SF1_S9_assembly.RAST.CDS.1442 or SF1_S9_assembly.RAST.CDS.1442_mRNA or SF1_S9_assembly.RAST.CDS.5326 or SF1_S9_assembly.RAST.CDS.5326_mRNA | -
L-Glutamate:NADP+ oxidoreductase (transaminating) | NADP + 2 L-Glutamate ⇌ NADPH + 2-Oxoglutarate + L-Glutamine + H+ | cytosol | 1.4.1.13 | (SF1_S9_assembly.RAST.CDS.5385 or SF1_S9_assembly.RAST.CDS.5385_mRNA) and (SF1_S9_assembly.RAST.CDS.3367 or SF1_S9_assembly.RAST.CDS.3367_mRNA or SF1_S9_assembly.RAST.CDS.5386 or SF1_S9_assembly.RAST.CDS.5386_mRNA) | -
L-Glutamine amidohydrolase | H2O + L-Glutamine → NH3 + L-Glutamate | cytosol | 3.5.1.2, 3.5.1.38, 6.3.5.4 | (SF1_S9_assembly.RAST.CDS.1224 or SF1_S9_assembly.RAST.CDS.1224_mRNA) and SF1_S9_assembly.RAST.CDS.2425 and (SF1_S9_assembly.RAST.CDS.2350 or SF1_S9_assembly.RAST.CDS.2350_mRNA) and (SF1_S9_assembly.RAST.CDS.2351 or SF1_S9_assembly.RAST.CDS.2351_mRNA) | -
L-Asparagine amidohydrolase | H2O + L-Asparagine → NH3 + L-Aspartate | cytosol | 3.5.1.1, 3.5.1.38 | (SF1_S9_assembly.RAST.CDS.281 or SF1_S9_assembly.RAST.CDS.281_mRNA or SF1_S9_assembly.RAST.CDS.3145 or SF1_S9_assembly.RAST.CDS.3145_mRNA) or (SF1_S9_assembly.RAST.CDS.1830 or SF1_S9_assembly.RAST.CDS.1830_mRNA) | -
L-Aspartic acid:oxygen oxidoreductase (deaminating) | H2O + O2 + L-Aspartate → NH3 + H2O2 + Oxaloacetate | cytosol | 1.4.3.16, 1.4.3.2 | SF1_S9_assembly.RAST.CDS.3910 or SF1_S9_assembly.RAST.CDS.3910_mRNA | -
L-Aspartate:ammonia ligase (AMP-forming) | ATP + NH3 + L-Aspartate → PPi + AMP + 2 H+ + L-Asparagine | cytosol | 6.3.1.1, 6.3.5.4 | SF1_S9_assembly.RAST.CDS.3796 or SF1_S9_assembly.RAST.CDS.3796_mRNA | -
aspartate racemase | L-Aspartate ⇌ D-Aspartate | cytosol | 5.1.1.13 | SF1_S9_assembly.RAST.CDS.2128 or SF1_S9_assembly.RAST.CDS.2128_mRNA | -
L aspartate 4 carboxy lyase L alanine forming | L-Aspartate + H+ → CO2 + L-Alanine | cytosol | 4.1.1.12 | SF1_S9_assembly.RAST.CDS.4037 or SF1_S9_assembly.RAST.CDS.4037_mRNA | -
L-Citrulline:L-aspartate ligase (AMP-forming) | ATP + L-Aspartate + Citrulline → PPi + AMP + 2 H+ + L-Argininosuccinate | cytosol | 6.3.4.5 | SF1_S9_assembly.RAST.CDS.3136 or SF1_S9_assembly.RAST.CDS.3136_mRNA | -
2 Nomega L argininosuccinate arginine lyase fumarate forming | L-Argininosuccinate ⇌ L-Arginine + Fumarate | cytosol | 4.3.2.1 | SF1_S9_assembly.RAST.CDS.3135 or SF1_S9_assembly.RAST.CDS.3135_mRNA | -
L-Aspartate ammonia-lyase | L-Aspartate ⇌ NH3 + Fumarate | cytosol | 3.5.1.38, 4.3.1.1 | SF1_S9_assembly.RAST.CDS.5182 or SF1_S9_assembly.RAST.CDS.5182_mRNA | -
Succinate-semialdehyde:NADP+ oxidoreductase | H2O + NADP + 4-Oxobutanoate → NADPH + Succinate + 2 H+ | cytosol | 1.2.1.16, 1.2.1.79 | SF1_S9_assembly.RAST.CDS.4508 or SF1_S9_assembly.RAST.CDS.4508_mRNA | -
Succinate-semialdehyde:NAD+ oxidoreductase | H2O + NAD + 4-Oxobutanoate → NADH + Succinate + 2 H+ | cytosol | 1.2.1.16, 1.2.1.24 | SF1_S9_assembly.RAST.CDS.5429 | -

Subsystem: Alanine, aspartate and glutamate metabolism